Tyrosine metabolism in Helicobacter pylori NQ4076
Subsystem of AGORA2 Helicobacter pylori NQ4076, a genome-scale metabolic model of Helicobacter pylori NQ4076, version 2.01. It holds 5 reactions and 6 genes.
Reactions are grouped by the subsystem they have in other AGORA2 strains.

reaction | equation | compartment | EC | gene rule | PMID
34DHOXPEGOX: 3, 4-Dihydroxyphenylethyleneglycol:NAD+ Oxidoreductase | 3,4-Dihydroxymandelaldehyde + H+ + NADH <=> 3,4-Dihydroxyphenylethyleneglycol + NAD+ | cytoplasm | 1.1.1.1 | DV70_RS02965 | -
PPND: prephenate dehydrogenase | NAD+ + Prephenate => 3-(4-hydroxyphenyl)pyruvate + CO2 + NADH | cytoplasm | 1.3.1.12 | DV70_RS10025 or WP_000643540.1 | -
TYRTA: Tyrosine Transaminase | 2-Oxoglutarate + L-tyrosine <=> 3-(4-hydroxyphenyl)pyruvate + L-glutamate | cytoplasm | 2.6.1.1, 2.6.1.5, 2.6.1.57, 2.6.1.9 | WP_000967335.1 or DV70_RS05810 | -
PPND2: PrephenateNADP+ oxidoreductase(decarboxylating) | NADP+ + Prephenate => 3-(4-hydroxyphenyl)pyruvate + CO2 + NADPH | cytoplasm | 1.3.1.13 | DV70_RS10025 or WP_000643540.1 | -
PTPT: ATP:[protein]-L-tyrosine O-phosphotransferase (receptor-type) | ATP + H+ + Protein tyrosine <=> Protein Tyrosine Phosphate + ADP | cytoplasm | - | WP_001168627.1 | -